One subsystem of AGORA2 Acinetobacter baumannii AB 908 12, a genome-scale metabolic model of Acinetobacter baumannii AB 908 12, version 2.01: 3 reactions and 4 genes.

1. D-Fructose 1-Phosphate D-Glyceraldehyde-3-Phosphate-Lyase, EC 4.1.2.13
   D-Fructose 1-phosphate ⇌ Dihydroxyacetone phosphate + D-Glyceraldehyde  (cytosol)
   Genes: B762_RS0116425

2. Phosphomannomutase, EC 5.4.2.8
   D-Mannose 1-phosphate ⇌ D-Mannose 6-phosphate  (cytosol)
   Genes: B762_RS0104620 or B762_RS0110570

3. Mannose-6-Phosphate Isomerase, EC 5.3.1.8
   D-Mannose 6-phosphate ⇌ D-Fructose 6-phosphate  (cytosol)
   Genes: B762_RS0108075

Subsystem: Fructose and mannose metabolism